MAGs_co_9042 (ParkinsonLab/ChickenGIT_modeling): UDP-N-acetylmuramoyl-pentapeptide biosynthesis II (lysine-containing)
Organism: an organism or community that the file does not name
4 reactions and 4 genes.

- Phosphoenolpyruvate + UDP-N-acetylglucosamine → Phosphate + UDP-N-acetylglucosamine enolpyruvate in the cytosol. Phosphoenolpyruvate:UDP-N-acetyl-D-glucosamine 1-carboxyvinyl-transferase (EC 2.5.1.7), encoded by MAGs_co_9042_fna3_38915_37674.
- ATP + L-Alanine + UDP-MurNAc → ADP + Phosphate + H+ + UDP-N-acetylmuramoyl-L-alanine in the cytosol. UDP-N-acetylmuramate:L-alanine ligase (ADP-forming) (EC 6.3.2.8), encoded by MAGs_co_9042_fna5_33321_34541.
- ATP + D-Glutamate + UDP-N-acetylmuramoyl-L-alanine → ADP + Phosphate + H+ + UDP-N-acetylmuramoyl-L-alanyl-D-glutamate in the cytosol. UDP-N-acetylmuramoyl-L-alanine:D-glutamate ligase(ADP-forming) (EC 6.3.2.9), encoded by MAGs_co_9042_fna3_41342_40065.
- ATP + UDP-N-acetylmuramoyl-L-alanyl-D-glutamate + L-Lysine → ADP + Phosphate + H+ + UDP-N-acetylmuramoyl-L-alanyl-D-glutamyl-L-lysine in the cytosol. UDP-N-acetylmuramoyl-L-alanyl-D-glutamate:L-lysine gamma-ligase (ADP-forming) (EC 6.3.2.7), encoded by MAGs_co_9042_fna3_43797_42427.